Exchange and demand reactions in an organism or community that the file does not name
Subsystem of 2015_04_27_model (marichards/methanococcus), a genome-scale metabolic model of an organism or community that the file does not name. It holds 48 reactions.

Boundary reactions, extracellular space, both ways: Mg; Phosphate; K; Fe2; Cl-; Co2; Thiamin; fe3; H2O; CO2; Zn2; Nicotinamide_ribonucleotide; Folate; Cu2; Mn2; Ca2; octadecenoate; NH3; H2S; Ni2.
Boundary reactions, extracellular space, leaves the system: H; Nitrate; Na; L-Proline; Taurine; BET; HYXN; Cytosine; Uracil; Urea; ddca; Spermine; Dephospho-CoA; Cobinamide; Octadecanoate (n-C18:0); Oxidized_glutathione; Myristic_acid; Acetate; N2.
Boundary reactions, extracellular space, closed by default: L-Glutamine; Formate; L-Alanine; D-Alanine.
Boundary reactions, cytosol, leaves the system: glycogenn-1; Biomass; EX_Methane.
Boundary reactions, cytosol, enters the system: H2.
Boundary reactions, cytosol, both ways: Hydroxypyruvaldehyde_phosphate.